A KEGG organism pathway
Organism: Pogonomyrmex barbatus (red harvester ant) (Eukaryotes > Animals > Insects > Hymenoptera)
Genes are placed on KEGG's reference pathway by orthology. The organism may not use every step.

Reaction sequence 1
(1) UMP <=> UDP. ATP + UMP <=> ADP + UDP (R00158, EC 2.7.4.14). Catalysed by UMP-CMP kinase: Dak1 (105433225).
(2) UDP <=> UTP. ATP + UDP <=> ADP + UTP (R00156, EC 2.7.4.6). Catalysed by nucleoside-diphosphate kinase: nmdyn-D7 (105422226), awd (105426064), 105426741; adenylate/nucleoside-diphosphate kinase: 105430218.
(3) UTP => CTP. ATP + UTP + Ammonia <=> ADP + Orthophosphate + CTP (R00571, EC 6.3.4.2). Catalysed by CTP synthase: Ctps (105425216). Alternatively: ATP + UTP + L-Glutamine + H2O <=> ADP + Orthophosphate + CTP + L-Glutamate (R00573, EC 6.3.4.2). Catalysed by CTP synthase: Ctps.
(4) CTP <=> CDP. ATP + CDP <=> ADP + CTP (R00570, EC 2.7.4.6). Catalysed by nucleoside-diphosphate kinase: nmdyn-D7, awd, 105426741; adenylate/nucleoside-diphosphate kinase: 105430218.

Reaction sequence 2
(1) Tetrahydrofolate => 5,10-Methylenetetrahydrofolate. 5,10-Methylenetetrahydrofolate + Glycine + H2O <=> Tetrahydrofolate + L-Serine (R00945, EC 2.1.2.1). Catalysed by glycine hydroxymethyltransferase: Shmt (105430918).
(2) 5,10-Methylenetetrahydrofolate <=> 5,10-Methenyltetrahydrofolate. 5,10-Methylenetetrahydrofolate + NADP+ <=> 5,10-Methenyltetrahydrofolate + NADPH (R01220, EC 1.5.1.5). Catalysed by methylenetetrahydrofolate dehydrogenase (NADP+) / methenyltetrahydrofolate cyclohydrolase / formyltetrahydrofolate synthetase: pug (105431753). Alternatively: 5,10-Methylenetetrahydrofolate + NAD+ <=> 5,10-Methenyltetrahydrofolate + NADH (R01218, EC 1.5.1.15). Catalysed by methylenetetrahydrofolate dehydrogenase(NAD+) / 5,10-methenyltetrahydrofolate cyclohydrolase: 105431893.
(3) 5,10-Methenyltetrahydrofolate <=> 10-Formyltetrahydrofolate. 5,10-Methenyltetrahydrofolate + H2O <=> 10-Formyltetrahydrofolate + H+ (R01655, EC 3.5.4.9). Catalysed by methylenetetrahydrofolate dehydrogenase (NADP+) / methenyltetrahydrofolate cyclohydrolase / formyltetrahydrofolate synthetase: pug; methylenetetrahydrofolate dehydrogenase(NAD+) / 5,10-methenyltetrahydrofolate cyclohydrolase: 105431893.
(4) 10-Formyltetrahydrofolate => Tetrahydrofolate. Tetrahydrofolate + Formate + ATP <=> ADP + Orthophosphate + 10-Formyltetrahydrofolate (R00943, EC 6.3.4.3). Catalysed by methylenetetrahydrofolate dehydrogenase (NADP+) / methenyltetrahydrofolate cyclohydrolase / formyltetrahydrofolate synthetase: pug.

Reaction sequence 3
(1) Pantothenate => D-4'-Phosphopantothenate. ATP + Pantothenate <=> ADP + D-4'-Phosphopantothenate (R03018, EC 2.7.1.33). Catalysed by type II pantothenate kinase: fbl (105431937).
(2) D-4'-Phosphopantothenate => (R)-4'-Phosphopantothenoyl-L-cysteine. ATP + D-4'-Phosphopantothenate + L-Cysteine <=> AMP + Diphosphate + (R)-4'-Phosphopantothenoyl-L-cysteine (R04230, EC 6.3.2.51). Catalysed by phosphopantothenate---cysteine ligase (ATP): Ppcs (105431579).
(3) (R)-4'-Phosphopantothenoyl-L-cysteine => Pantetheine 4'-phosphate. (R)-4'-Phosphopantothenoyl-L-cysteine <=> Pantetheine 4'-phosphate + CO2 (R03269, EC 4.1.1.36). Catalysed by phosphopantothenoylcysteine decarboxylase: Ppcdc (105427318).
(4) Pantetheine 4'-phosphate => Dephospho-CoA. ATP + Pantetheine 4'-phosphate <=> Diphosphate + Dephospho-CoA (R03035, EC 2.7.7.3). Catalysed by phosphopantetheine adenylyltransferase / dephospho-CoA kinase: Ppat-Dpck (105432205).
(5) Dephospho-CoA => CoA. ATP + Dephospho-CoA <=> ADP + CoA (R00130, EC 2.7.1.24). Catalysed by phosphopantetheine adenylyltransferase / dephospho-CoA kinase: Ppat-Dpck.

Reaction sequence 4
(1) GTP => (8S)-3',8-Cyclo-7,8-dihydroguanosine 5'-triphosphate. GTP + S-Adenosyl-L-methionine + Reduced acceptor <=> (8S)-3',8-Cyclo-7,8-dihydroguanosine 5'-triphosphate + 5'-Deoxyadenosine + L-Methionine + Acceptor (R09394, EC 4.1.99.22). Catalysed by GTP 3',8-cyclase / cyclic pyranopterin monophosphate synthase: Mocs1 (105428481).
(2) (8S)-3',8-Cyclo-7,8-dihydroguanosine 5'-triphosphate => Precursor Z. (8S)-3',8-Cyclo-7,8-dihydroguanosine 5'-triphosphate + H2O <=> Precursor Z + Diphosphate (R11372, EC 4.6.1.17). Catalysed by GTP 3',8-cyclase / cyclic pyranopterin monophosphate synthase: Mocs1.
(3) Precursor Z => Molybdopterin. Precursor Z + 2 Thiocarboxy-[sulfur-carrier protein] <=> Molybdopterin + 2 Sulfur-carrier protein (R09395, EC 2.8.1.12). Catalysed by molybdopterin synthase catalytic subunit: Mocs2B (105429297).
(4) Molybdopterin => Adenylated molybdopterin. ATP + Molybdopterin <=> Diphosphate + Adenylated molybdopterin (R09726, EC 2.7.7.75). Catalysed by gephyrin: cin (105424002), 105432716, 105432757, 105433989, 105434008.
(5) Adenylated molybdopterin => Molybdoenzyme molybdenum cofactor. Adenylated molybdopterin + Molybdate <=> Molybdoenzyme molybdenum cofactor + AMP + H2O (R09735, EC 2.10.1.1). Catalysed by gephyrin: cin, 105432716, 105432757, 105433989, 105434008.

Reaction sequence 5
(1) Octanoyl-[acp] => [Glycine cleavage system H]-N6-octanoyl-L-lysine. Octanoyl-[acp] + Glycine cleavage system H <=> [Glycine cleavage system H]-N6-octanoyl-L-lysine + Acyl-carrier protein (R12428, EC 2.3.1.181). Catalysed by lipoyl(octanoyl) transferase 2: Lipt2 (105429987).
(2) [Glycine cleavage system H]-N6-octanoyl-L-lysine => Dihydrolipoylprotein. [Glycine cleavage system H]-N6-octanoyl-L-lysine + [Fe-S] cluster scaffold protein carrying a [4Fe-4S]2+ cluster + 2 S-Adenosyl-L-methionine + 2 Reduced [2Fe-2S] ferredoxin + 8 H+ <=> Dihydrolipoylprotein + [Fe-S] cluster scaffold protein + 2 Hydrogen sulfide + 4 Fe2+ + 2 L-Methionine + 2 5'-Deoxyadenosine + 2 Oxidized [2Fe-2S] ferredoxin (R12424, EC 2.8.1.8). Catalysed by lipoyl synthase: Las (105426639).
(3) Dihydrolipoylprotein => Enzyme N6-(dihydrolipoyl)lysine. Dihydrolipoylprotein + Lipoyl-carrier protein E2 <=> Glycine cleavage system H + Enzyme N6-(dihydrolipoyl)lysine (R12432, EC 2.3.1.204). Catalysed by lipoyltransferase 1: Lipt1 (105430588).

Reaction sequence 6
(1) L-Glutamate => gamma-L-Glutamyl-L-cysteine. ATP + L-Glutamate + L-Cysteine <=> ADP + Orthophosphate + gamma-L-Glutamyl-L-cysteine (R00894, EC 6.3.2.2). Catalysed by glutamate---cysteine ligase catalytic subunit: Gclc (105422207); glutamate---cysteine ligase regulatory subunit: Gclm (105433475).
(2) gamma-L-Glutamyl-L-cysteine => Glutathione. ATP + gamma-L-Glutamyl-L-cysteine + Glycine <=> ADP + Orthophosphate + Glutathione (R00497, EC 6.3.2.3). Catalysed by glutathione synthase: 105432566, 105434063.

Reaction sequence 7 (genes listed for only part of it)
(1) L-Glutamate => L-Glutamyl-tRNA(Glu). tRNA(Glu) + L-Glutamate + ATP <=> L-Glutamyl-tRNA(Glu) + Diphosphate + AMP (R05578, EC 6.1.1.17). Catalysed by glutamyl-tRNA synthetase: GluRS-m (105428142); bifunctional glutamyl/prolyl-tRNA synthetase: GluProRS (105428077).
(2) L-Glutamyl-tRNA(Glu) => (S)-4-Amino-5-oxopentanoate. Reaction R04109. No gene is listed for this step.
(3) (S)-4-Amino-5-oxopentanoate => 5-Aminolevulinate. Reaction R02272. No gene is listed for this step.
(4) 5-Aminolevulinate => Porphobilinogen. Reaction R00036. No gene is listed for this step.
(5) Porphobilinogen => Hydroxymethylbilane. 4 Porphobilinogen + H2O <=> Hydroxymethylbilane + 4 Ammonia (R00084, EC 2.5.1.61). Catalysed by hydroxymethylbilane synthase: l(3)02640 (105428507).
(6) Hydroxymethylbilane => Uroporphyrinogen III. Hydroxymethylbilane <=> Uroporphyrinogen III + H2O (R03165, EC 4.2.1.75). Catalysed by uroporphyrinogen-III synthase: Uros1 (105425739).
(7) Uroporphyrinogen III => Coproporphyrinogen III. Uroporphyrinogen III <=> Coproporphyrinogen III + 4 CO2 (R03197, EC 4.1.1.37). Catalysed by uroporphyrinogen decarboxylase: Urod (105427693).
(8) Coproporphyrinogen III => Protoporphyrinogen IX. Coproporphyrinogen III + Oxygen <=> Protoporphyrinogen IX + 2 CO2 + 2 H2O (R03220, EC 1.3.3.3). Catalysed by coproporphyrinogen III oxidase: Coprox (105429099).
(9) Protoporphyrinogen IX => Protoporphyrin. Protoporphyrinogen IX + 3 Oxygen <=> Protoporphyrin + 3 Hydrogen peroxide (R03222, EC 1.3.3.4). Catalysed by protoporphyrinogen/coproporphyrinogen III oxidase: Ppox (105430243).
(10) Protoporphyrin => Heme. Protoporphyrin + Fe2+ <=> Heme + 2 H+ (R00310, EC 4.98.1.1). Catalysed by protoporphyrin/coproporphyrin ferrochelatase: FeCH (105432491).

Reaction sequence 8 (genes listed for only part of it)
(1) 4-Hydroxybenzoate + all-trans-Polyprenyl diphosphate => 4-Hydroxy-3-polyprenylbenzoate. all-trans-Polyprenyl diphosphate + 4-Hydroxybenzoate <=> 4-Hydroxy-3-polyprenylbenzoate + Diphosphate (R05000, EC 2.5.1.39). Catalysed by 4-hydroxybenzoate polyprenyltransferase: Coq2 (105433217).
(2) 4-Hydroxy-3-polyprenylbenzoate => 3,4-Dihydroxy-5-polyprenylbenzoate. 4-Hydroxy-3-polyprenylbenzoate + 2 Reduced [2Fe-2S] ferredoxin + Oxygen + 2 H+ <=> 3,4-Dihydroxy-5-polyprenylbenzoate + 2 Oxidized [2Fe-2S] ferredoxin + H2O (R08770, EC 1.14.15.45). Catalysed by 4-hydroxy-3-polyprenylbenzoate 5-hydroxylase / 2-methoxy-6-polyprenylphenol 4-hydroxylase: Coq6 (105422315).
(3) 3,4-Dihydroxy-5-polyprenylbenzoate => 3-Methoxy-4-hydroxy-5-polyprenylbenzoate. 3,4-Dihydroxy-5-polyprenylbenzoate + S-Adenosyl-L-methionine <=> 3-Methoxy-4-hydroxy-5-polyprenylbenzoate + S-Adenosyl-L-homocysteine (R08771, EC 2.1.1.114). Catalysed by polyprenyldihydroxybenzoate methyltransferase / 3-demethylubiquinol 3-O-methyltransferase: 105430215, Coq3 (105434350).
(4) 3-Methoxy-4-hydroxy-5-polyprenylbenzoate => 2-Polyprenyl-6-methoxyphenol. Reaction R08772. No gene is listed for this step.
(5) 2-Polyprenyl-6-methoxyphenol => 2-Methoxy-6-all-trans-polyprenyl-1,4-benzoquinol. 2-Polyprenyl-6-methoxyphenol + 2 Reduced [2Fe-2S] ferredoxin + Oxygen + 2 H+ <=> 2-Methoxy-6-all-trans-polyprenyl-1,4-benzoquinol + 2 Oxidized [2Fe-2S] ferredoxin + H2O (R13426, EC 1.14.15.46). Catalysed by 4-hydroxy-3-polyprenylbenzoate 5-hydroxylase / 2-methoxy-6-polyprenylphenol 4-hydroxylase: Coq6.
(6) 2-Methoxy-6-all-trans-polyprenyl-1,4-benzoquinol => 5-Methoxy-2-methyl-3-(all-trans-polyprenyl)benzene-1,4-diol. S-Adenosyl-L-methionine + 2-Methoxy-6-all-trans-polyprenyl-1,4-benzoquinol <=> S-Adenosyl-L-homocysteine + 5-Methoxy-2-methyl-3-(all-trans-polyprenyl)benzene-1,4-diol (R09737, EC 2.1.1.201). Catalysed by 2-methoxy-6-polyprenyl-1,4-benzoquinol methylase: Coq5 (105427625).
(7) 5-Methoxy-2-methyl-3-(all-trans-polyprenyl)benzene-1,4-diol => 2-Polyprenyl-3-methyl-6-methoxy-1,4-benzoquinone. Reaction R13456. No gene is listed for this step.
(8) 2-Polyprenyl-3-methyl-6-methoxy-1,4-benzoquinone => 2-Polyprenyl-3-methyl-5-hydroxy-6-methoxy-1,4-benzoquinone. 2-Polyprenyl-3-methyl-6-methoxy-1,4-benzoquinone + NADH + Oxygen <=> 2-Polyprenyl-3-methyl-5-hydroxy-6-methoxy-1,4-benzoquinone + NAD+ + H2O (R13408, EC 1.14.13.253). Catalysed by 3-demethoxyubiquinone 3-hydroxylase (NADH): Coq7 (105423389).
(9) 2-Polyprenyl-3-methyl-5-hydroxy-6-methoxy-1,4-benzoquinone => Ubiquinone. 2-Polyprenyl-3-methyl-5-hydroxy-6-methoxy-1,4-benzoquinone + S-Adenosyl-L-methionine <=> Ubiquinone + S-Adenosyl-L-homocysteine (R08781, EC 2.1.1.64). Catalysed by polyprenyldihydroxybenzoate methyltransferase / 3-demethylubiquinol 3-O-methyltransferase: 105430215, Coq3.

Reaction sequence 9 (genes listed for only part of it)
(1) D-Glucose 1-phosphate => UDP-glucose. UTP + D-Glucose 1-phosphate <=> Diphosphate + UDP-glucose (R00289, EC 2.7.7.9). Catalysed by UTP--glucose-1-phosphate uridylyltransferase: UGP (105425030).
(2) UDP-glucose => UDP-glucuronate. UDP-glucose + H2O + 2 NAD+ <=> UDP-glucuronate + 2 NADH + 2 H+ (R00286, EC 1.1.1.22). Catalysed by UDPglucose 6-dehydrogenase: sgl (105427071).
(3) UDP-glucuronate => beta-D-Glucuronoside. UDP-glucuronate + ROH <=> UDP + beta-D-Glucuronoside (R01383, EC 2.4.1.17). Catalysed by glucuronosyltransferase: 105422146, Ugt50B3 (105424020), 105428020, 105430251, 105431763, 105432303, 105432415, 105432634, 105432636.
(4) beta-D-Glucuronoside => D-Glucuronate. H2O + beta-D-Glucuronoside <=> D-Glucuronate + Alcohol (R01478, EC 3.2.1.31). Catalysed by beta-glucuronidase: 105434151.
(5) D-Glucuronate => L-Gulonate. L-Gulonate + NADP+ <=> D-Glucuronate + NADPH + H+ (R01481, EC 1.1.1.2). Catalysed by alcohol dehydrogenase (NADP+): 105428232, 105428266.
(6) L-Gulonate => L-Gulono-1,4-lactone. Reaction R02933. No gene is listed for this step.
(7) L-Gulono-1,4-lactone => Ascorbate. Reaction R03184 then R00647 or R10053. No gene is listed for this step.

Reaction sequence 10 (genes listed for only part of it)
(1) L-Glutamyl-tRNA(Glu) => (S)-4-Amino-5-oxopentanoate. Reaction R04109. No gene is listed for this step.
(2) (S)-4-Amino-5-oxopentanoate => 5-Aminolevulinate. Reaction R02272. No gene is listed for this step.
(3) 5-Aminolevulinate => Porphobilinogen. Reaction R00036. No gene is listed for this step.
(4) Porphobilinogen => Hydroxymethylbilane. Reaction R00084 (l(3)02640), as in step 5 of reaction sequence 7.
(5) Hydroxymethylbilane => Uroporphyrinogen III. Reaction R03165 (Uros1), as in step 6 of reaction sequence 7.
(6) Uroporphyrinogen III => Coproporphyrinogen III. Reaction R03197 (Urod), as in step 7 of reaction sequence 7.
(7) Coproporphyrinogen III => Coproporphyrin III. Coproporphyrinogen III + 3 Oxygen <=> Coproporphyrin III + 3 Hydrogen peroxide (R04178, EC 1.3.3.15). Catalysed by protoporphyrinogen/coproporphyrinogen III oxidase: Ppox.
(8) Coproporphyrin III => Fe-coproporphyrin III. Fe-coproporphyrin III + 2 H+ <=> Coproporphyrin III + Fe2+ (R11329, EC 4.99.1.9). Catalysed by protoporphyrin/coproporphyrin ferrochelatase: FeCH.
(9) Fe-coproporphyrin III => Heme. Reaction R11522. No gene is listed for this step.

Reaction sequence 11 (genes listed for only part of it)
(1) L-Tryptophan => L-Formylkynurenine. L-Tryptophan + Oxygen <=> L-Formylkynurenine (R00678, EC 1.13.11.11). Catalysed by tryptophan 2,3-dioxygenase: vermilion (105433322).
(2) L-Formylkynurenine => L-Kynurenine. L-Formylkynurenine + H2O <=> Formate + L-Kynurenine (R01959, EC 3.5.1.9). Catalysed by arylformamidase: KFase (105429137).
(3) L-Kynurenine => 3-Hydroxy-L-kynurenine. L-Kynurenine + Oxygen + NADPH + H+ <=> 3-Hydroxy-L-kynurenine + NADP+ + H2O (R01960, EC 1.14.13.9). Catalysed by kynurenine 3-monooxygenase: cn (105425387).
(4) 3-Hydroxy-L-kynurenine => 3-Hydroxyanthranilate. Reaction R02668. No gene is listed for this step.
(5) 3-Hydroxyanthranilate => 2-Amino-3-carboxymuconate semialdehyde. Reaction R02665. No gene is listed for this step.
(6) 2-Amino-3-carboxymuconate semialdehyde => Quinolinate. Quinolinate + H2O <=> 2-Amino-3-carboxymuconate semialdehyde (R04293). Non-enzymatic.
(7) Quinolinate => Nicotinate D-ribonucleotide. Reaction R03348. No gene is listed for this step.
(8) Nicotinate D-ribonucleotide => Deamino-NAD+. ATP + Nicotinate D-ribonucleotide <=> Diphosphate + Deamino-NAD+ (R03005, EC 2.7.7.1, 2.7.7.18). Catalysed by nicotinamide mononucleotide adenylyltransferase: Nmnat (105430047).
(9) Deamino-NAD+ => NAD+. ATP + Deamino-NAD+ + L-Glutamine + H2O <=> AMP + Diphosphate + NAD+ + L-Glutamate (R00257, EC 6.3.5.1). Catalysed by NAD+ synthase (glutamine-hydrolysing): Nadsyn (105434001).

Reaction sequence 12 (genes listed for only part of it)
(1) IMP => N6-(1,2-Dicarboxyethyl)-AMP. GTP + IMP + L-Aspartate <=> GDP + Orthophosphate + N6-(1,2-Dicarboxyethyl)-AMP (R01135, EC 6.3.4.4). Catalysed by adenylosuccinate synthase: Adss (105428283).
(2) N6-(1,2-Dicarboxyethyl)-AMP => AMP. Reaction R01083. No gene is listed for this step.
(3) AMP => ADP. ATP + AMP <=> 2 ADP (R00127, EC 2.7.4.3). Catalysed by adenylate kinase: 105425256, Ak1 (105426392), Ak2 (105429924); adenylate kinase: Ak6 (105429910); adenylate/nucleoside-diphosphate kinase: 105430218. Alternatively: Nucleoside triphosphate + AMP <=> NDP + ADP (R00333, EC 2.7.4.10). Catalysed by nucleoside-triphosphate--adenylate kinase: Ak3 (105426460).
(4) ADP => ATP. ATP + NDP <=> ADP + Nucleoside triphosphate (R00331, EC 2.7.4.6). Catalysed by nucleoside-diphosphate kinase: nmdyn-D7, awd, 105426741; adenylate/nucleoside-diphosphate kinase: 105430218.

Reaction sequence 13
(1) Octanoyl-[acp] => [Lipoyl-carrier protein E2]-N6-octanoyl-L-lysine. Octanoyl-[acp] + Lipoyl-carrier protein E2 <=> [Lipoyl-carrier protein E2]-N6-octanoyl-L-lysine + Acyl-carrier protein (R12427, EC 2.3.1.181). Catalysed by lipoyltransferase 1: Lipt1.
(2) [Lipoyl-carrier protein E2]-N6-octanoyl-L-lysine => Enzyme N6-(dihydrolipoyl)lysine. [Lipoyl-carrier protein E2]-N6-octanoyl-L-lysine + [Fe-S] cluster scaffold protein carrying a [4Fe-4S]2+ cluster + 2 S-Adenosyl-L-methionine + 2 Reduced [2Fe-2S] ferredoxin + 8 H+ <=> Enzyme N6-(dihydrolipoyl)lysine + [Fe-S] cluster scaffold protein + 2 Hydrogen sulfide + 4 Fe2+ + 2 L-Methionine + 2 5'-Deoxyadenosine + 2 Oxidized [2Fe-2S] ferredoxin (R12423, EC 2.8.1.8). Catalysed by lipoyl synthase: Las.
(3) From the substrate of step 1: Octanoyl-[acp] => [Glycine cleavage system H]-N6-octanoyl-L-lysine. Reaction R12428 (Lipt2), as in step 1 of reaction sequence 5.
(4) [Glycine cleavage system H]-N6-octanoyl-L-lysine => Dihydrolipoylprotein. Reaction R12424 (Las), as in step 2 of reaction sequence 5.

Further reactions
* Malonyl-[acp] methyl ester => 3-Ketoglutaryl-[acp] methyl ester. Malonyl-[acp] methyl ester + Malonyl-[acyl-carrier protein] <=> 3-Ketoglutaryl-[acp] methyl ester + CO2 + Acyl-carrier protein (R10115, EC 2.3.1.179). Catalysed by 3-oxoacyl-[acyl-carrier-protein] synthase II: 105425171, 105427700.
* Glutaryl-[acp] methyl ester => 3-Ketopimeloyl-[acp] methyl ester. Glutaryl-[acp] methyl ester + Malonyl-[acyl-carrier protein] <=> 3-Ketopimeloyl-[acp] methyl ester + CO2 + Acyl-carrier protein (R10119, EC 2.3.1.179). Catalysed by 3-oxoacyl-[acyl-carrier-protein] synthase II: 105425171, 105427700.
* Riboflavin => FMN. ATP + Riboflavin <=> ADP + FMN (R00549, EC 2.7.1.26). Catalysed by riboflavin kinase: Rfk (105425684).
* FMN => FAD. ATP + FMN <=> Diphosphate + FAD (R00161, EC 2.7.7.2). Catalysed by FAD synthetase: 105425467, 105429981.
* 5-Methoxy-2-methyl-3-(all-trans-polyprenyl)benzene-1,4-diol => 3-Demethylubiquinol. 5-Methoxy-2-methyl-3-(all-trans-polyprenyl)benzene-1,4-diol + Reduced acceptor + Oxygen <=> 3-Demethylubiquinol + Acceptor + H2O (R12067, EC 1.14.99.60). Catalysed by 3-demethoxyubiquinol 3-hydroxylase: Coq7.
* D-Fructose 6-phosphate => D-Mannose 6-phosphate. D-Mannose 6-phosphate <=> D-Fructose 6-phosphate (R00772, EC 5.3.1.8). Catalysed by mannose-6-phosphate isomerase: Mpi (105430402).
* D-Mannose 6-phosphate <=> D-Mannose 1-phosphate (R01818, EC 5.4.2.8). Catalysed by phosphomannomutase: Pmm2 (105426129).
* D-Mannose 1-phosphate => GDP-mannose. GTP + D-Mannose 1-phosphate <=> Diphosphate + GDP-mannose (R00885, EC 2.7.7.13). Catalysed by mannose-1-phosphate guanylyltransferase: Gmppb (105424684), Gmppa (105434361).
* Glycine => 5-Aminolevulinate. Succinyl-CoA + Glycine <=> 5-Aminolevulinate + CoA + CO2 (R00830, EC 2.3.1.37). Catalysed by 5-aminolevulinate synthase: Alas (105428015).
* Dihydropteroate => Dihydrofolate. ATP + Dihydropteroate + L-Glutamate <=> ADP + Orthophosphate + Dihydrofolate (R02237, EC 6.3.2.17). Catalysed by folylpolyglutamate synthase: 105422567.
* Dihydrofolate <=> Tetrahydrofolate. Tetrahydrofolate + NAD+ <=> Dihydrofolate + NADH + H+ (R00936, EC 1.5.1.3). Catalysed by dihydrofolate reductase: Dhfr (105433455).
* Dihydrofolate <=> Tetrahydrofolate. Tetrahydrofolate + NADP+ <=> Dihydrofolate + NADPH + H+ (R00939, EC 1.5.1.3). Catalysed by dihydrofolate reductase: Dhfr.
* 2-Oxo-3-hydroxy-4-phosphobutanoate <=> O-Phospho-4-hydroxy-L-threonine. O-Phospho-4-hydroxy-L-threonine + 2-Oxoglutarate <=> 2-Oxo-3-hydroxy-4-phosphobutanoate + L-Glutamate (R05085, EC 2.6.1.52). Catalysed by phosphoserine aminotransferase: 105426267.
* Pyridoxine phosphate => Pyridoxal phosphate. Pyridoxine phosphate + Oxygen <=> Hydrogen peroxide + Pyridoxal phosphate (R00278, EC 1.4.3.5). Catalysed by pyridoxamine 5'-phosphate oxidase: 105422299, 105423477.
* Thiamin monophosphate => Thiamine. Thiamin monophosphate + H2O <=> Thiamine + Orthophosphate (R02135, EC 3.1.3.1). Catalysed by alkaline phosphatase: 105423311, 105425122, 105434315.
* Thiamine => Thiamin diphosphate. ATP + Thiamine <=> AMP + Thiamin diphosphate (R00619, EC 2.7.6.2). Catalysed by thiamine pyrophosphokinase: 105430953.
* (S)-Dihydroorotate => Orotate. (S)-Dihydroorotate + Quinone <=> Orotate + Hydroquinone (R01868, EC 1.3.5.2). Catalysed by dihydroorotate dehydrogenase: Dhod (105432482).
* Orotate + 5-Phospho-alpha-D-ribose 1-diphosphate => Orotidine 5'-phosphate. Orotidine 5'-phosphate + Diphosphate <=> Orotate + 5-Phospho-alpha-D-ribose 1-diphosphate (R01870, EC 2.4.2.10). Catalysed by uridine monophosphate synthetase: r-l (105424712).
* Orotidine 5'-phosphate => UMP. Orotidine 5'-phosphate <=> UMP + CO2 (R00965, EC 4.1.1.23). Catalysed by uridine monophosphate synthetase: r-l.
* L-Valine <=> 3-Methyl-2-oxobutanoic acid. L-Valine + 2-Oxoglutarate <=> 3-Methyl-2-oxobutanoic acid + L-Glutamate (R01214, EC 2.6.1.42). Catalysed by branched-chain amino acid aminotransferase: Bcat (105423101).
* 3-Aminopropanal => beta-Alanine. 3-Aminopropanal + NAD+ + H2O <=> beta-Alanine + NADH + H+ (R00904, EC 1.2.1.3). Catalysed by aldehyde dehydrogenase (NAD+): 105428442, Aldh (105429237).
* 7,8-Dihydroneopterin 3'-triphosphate => 7,8-Dihydroneopterin. 7,8-Dihydroneopterin 3'-triphosphate + 3 H2O <=> 7,8-Dihydroneopterin + 3 Orthophosphate (R04620, EC 3.1.3.1). Catalysed by alkaline phosphatase: 105423311, 105425122, 105434315.
* Phylloquinol => Vitamin K1 epoxide. Gla protein + Vitamin K1 epoxide + H2O <=> Gla protein precursor + Phylloquinol + CO2 + Oxygen (R05144, EC 4.1.1.90). Catalysed by vitamin K-dependent gamma-carboxylase: GC (105421986).
* Vitamin K1 epoxide => Phylloquinone. Phylloquinone + Oxidized dithiothreitol + H2O <=> Vitamin K1 epoxide + Dithiothreitol (R03511, EC 1.17.4.4). Catalysed by vitamin-K-epoxide reductase (warfarin-sensitive): Vkor (105423896).
* Heme => Heme O. Heme + H2O + trans,trans-Farnesyl diphosphate <=> Heme O + Diphosphate (R07411, EC 2.5.1.141). Catalysed by heme o synthase: Cox10 (105426560).
* Heme O => Heme A. Heme O + H2O + 2 Acceptor <=> Heme A + 2 Reduced acceptor (R07412, EC 1.17.99.9). Catalysed by heme a synthase: 105429740.
* GTP => 7,8-Dihydroneopterin 3'-triphosphate. GTP + H2O <=> 7,8-Dihydroneopterin 3'-triphosphate + Formate (R00424, EC 3.5.4.16). Catalysed by GTP cyclohydrolase IA: Pu (105425545).
* 7,8-Dihydroneopterin 3'-triphosphate => 6-Pyruvoyltetrahydropterin. 7,8-Dihydroneopterin 3'-triphosphate <=> 6-Pyruvoyltetrahydropterin + Triphosphate (R04286, EC 4.2.3.12). Catalysed by 6-pyruvoyltetrahydropterin/6-carboxytetrahydropterin synthase: purple (105427798).
* 6-Pyruvoyltetrahydropterin => Tetrahydrobiopterin. Tetrahydrobiopterin + 2 NADP+ <=> 6-Pyruvoyltetrahydropterin + 2 NADPH + 2 H+ (R08208, EC 1.1.1.153). Catalysed by sepiapterin reductase: 105430754, 105430755, 105430757.
* Menaquinol => 2,3-Epoxymenaquinone. 2,3-Epoxymenaquinone + Gla protein + H2O <=> Menaquinol + Gla protein precursor + CO2 + Oxygen (R09991, EC 4.1.1.90). Catalysed by vitamin K-dependent gamma-carboxylase: GC.
* 2,3-Epoxymenaquinone => Menaquinone. 2,3-Epoxymenaquinone + Dithiothreitol <=> Menaquinone + Oxidized dithiothreitol + H2O (R09992, EC 1.17.4.4). Catalysed by vitamin-K-epoxide reductase (warfarin-sensitive): Vkor.
* NAD+ => NADP+. ATP + NAD+ <=> ADP + NADP+ (R00104, EC 2.7.1.23). Catalysed by NAD+ kinase: 105423911, 105425128.
* Dihydrofolate <=> Folate. Dihydrofolate + NAD+ <=> Folate + NADH + H+ (R02235, EC 1.5.1.3). Catalysed by dihydrofolate reductase: Dhfr.
* Folate => Tetrahydrofolate. Tetrahydrofolate + 2 NAD+ <=> Folate + 2 NADH + 2 H+ (R00937, EC 1.5.1.3). Catalysed by dihydrofolate reductase: Dhfr.
* Tetrahydrofolate <=> THF-L-glutamate. ATP + Tetrahydrofolate + L-Glutamate <=> ADP + Orthophosphate + THF-L-glutamate (R00942, EC 6.3.2.17). Catalysed by folylpolyglutamate synthase: 105422567.
* Folate => Tetrahydrofolate. Tetrahydrofolate + 2 NADP+ <=> Folate + 2 NADPH + 2 H+ (R00940, EC 1.5.1.3). Catalysed by dihydrofolate reductase: Dhfr.
* Dihydrofolate <=> Folate. Dihydrofolate + NADP+ <=> Folate + NADPH + H+ (R02236, EC 1.5.1.3). Catalysed by dihydrofolate reductase: Dhfr.
* Enzyme N6-(dihydrolipoyl)lysine <=> Enzyme N6-(lipoyl)lysine. Enzyme N6-(dihydrolipoyl)lysine + NAD+ <=> Enzyme N6-(lipoyl)lysine + NADH + H+ (R07618, EC 1.8.1.4). Catalysed by dihydrolipoyl dehydrogenase: 105431176.
* Pyridoxal <=> Pyridoxal phosphate. Pyridoxal phosphate + H2O <=> Pyridoxal + Orthophosphate (R00173, EC 3.1.3.74). Catalysed by pyridoxal phosphate phosphatase PHOSPHO2: 105423117.
* Pyridoxal <=> Pyridoxal phosphate. ATP + Pyridoxal <=> ADP + Pyridoxal phosphate (R00174, EC 2.7.1.35). Catalysed by pyridoxine kinase: Pdxk (105425192).
* L-Methionine => S-Adenosyl-L-methionine. Orthophosphate + Diphosphate + S-Adenosyl-L-methionine <=> ATP + L-Methionine + H2O (R00177, EC 2.5.1.6). Catalysed by S-adenosylmethionine synthetase: Sam-S (105427079).
* Nicotinate => Nicotinate D-ribonucleotide. Nicotinate D-ribonucleotide + Diphosphate + ADP + Orthophosphate <=> Nicotinate + 5-Phospho-alpha-D-ribose 1-diphosphate + ATP + H2O + H+ (R01724, EC 6.3.4.21). Catalysed by nicotinate phosphoribosyltransferase: Naprt (105433899).
* Pyridoxine <=> Pyridoxine phosphate. ATP + Pyridoxine <=> ADP + Pyridoxine phosphate (R01909, EC 2.7.1.35). Catalysed by pyridoxine kinase: Pdxk.
* Pyridoxine <=> Pyridoxine phosphate. Pyridoxine + Orthophosphate <=> Pyridoxine phosphate + H2O (R01911, EC 3.1.3.74). Catalysed by pyridoxal phosphate phosphatase PHOSPHO2: 105423117.
* Retinol <=> Retinal. Retinol + NAD+ <=> Retinal + NADH + H+ (R02124, EC 1.1.1.105). Catalysed by all-trans-retinol dehydrogenase (NAD+): firl (105424352), 105429593, 105429594, 105429595, 105431294, 105431295.
* 3-(4-Hydroxyphenyl)pyruvate => Homogentisate. 3-(4-Hydroxyphenyl)pyruvate + Oxygen <=> Homogentisate + CO2 (R02521, EC 1.13.11.27). Catalysed by 4-hydroxyphenylpyruvate dioxygenase: Hpd (105433103).
* L-Cysteine => [Enzyme]-S-sulfanylcysteine. [Enzyme]-cysteine + L-Cysteine <=> [Enzyme]-S-sulfanylcysteine + L-Alanine (R07460, EC 2.8.1.7). Catalysed by cysteine desulfurase: Nfs1 (105432872).
* Retinol <=> Retinal. Retinol + NADP+ <=> Retinal + NADPH + H+ (R08379, EC 1.1.1.300). Catalysed by retinol dehydrogenase 12: 105422088, 105428632, 105428633, 105431710; retinol dehydrogenase 13: 105433064.
* 7,8-Dihydrobiopterin => Tetrahydrobiopterin. Tetrahydrobiopterin + NADP+ <=> 7,8-Dihydrobiopterin + NADPH + H+ (R11765, EC 1.5.1.3). Catalysed by dihydrofolate reductase: Dhfr.
* THF-polyglutamate <=> THF-polyglutamate. ATP + THF-polyglutamate(n) + L-Glutamate <=> ADP + Orthophosphate + THF-polyglutamate(n+1) (R04241, EC 6.3.2.17). Catalysed by folylpolyglutamate synthase: 105422567.
* THF-polyglutamate => Tetrahydrofolate. THF-polyglutamate + (n-1) H2O <=> Tetrahydrofolate + (n-1) L-Glutamate (R04242, EC 3.4.19.9). Catalysed by gamma-glutamyl hydrolase: 105430931.

This pathway is Biosynthesis of cofactors - Pogonomyrmex barbatus (red harvester ant).
KEGG pathway pbar01240
Class: Pathway map

Modules complete in this genome
* Pyrimidine ribonucleotide biosynthesis, UMP => UDP/UTP,CDP/CTP (M00052)
* C1-unit interconversion, eukaryotes (M00141)
* Glutathione biosynthesis, glutamate => glutathione (M00118)
* Coenzyme A biosynthesis, pantothenate => CoA (M00120)
* Tetrahydrobiopterin biosynthesis, GTP => BH4 (M00842)
* Lipoic acid biosynthesis, eukaryotes, octanoyl-ACP => dihydrolipoyl-H (M00882)
* Lipoic acid biosynthesis, animals and bacteria, octanoyl-ACP => dihydrolipoyl-H => dihydrolipoyl-E2 (M00883)
* Molybdenum cofactor biosynthesis, GTP => molybdenum cofactor (M00880)
